oleate biosynthesis II (animals and fungi) in an organism or community that the file does not name
Subsystem of Prokaryote_Universal (emmamglass/reconstructor), a genome-scale metabolic model of an organism or community that the file does not name. It holds 3 reactions.
The model file names no subsystems; reactions are grouped by the subsystem or pathway that their identifiers have in BiGG, VMH, KEGG or MetaCyc, so a group may be only a fragment of its pathway.

1. Delta9-Desaturase (rxn17118_c), EC 1.14.19.1
   O2 + 2 H+ + strcoa + 2 FERROCYTOCHROME-B5 <-> 2 H2O + cis-octadec-9-enoyl-coa + 2 Cytochromes-B-Oxidized  (cytosol)

2. Delta9-Desaturase (rxn17119_c), EC 1.14.19.1
   O2 + 2 H+ + strcoa + 2 FERROCYTOCHROME-B5 <-> 2 H2O + cis-octadec-9-enoyl-coa + 2 Cytochromes-B-Oxidized  (cytosol)

3. Acyl-CoA desaturase (rxn27469_c), EC 1.14.19.1
   O2 + 2 H+ + strcoa + 2 FERROCYTOCHROME-B5 <-> 2 H2O + cis-octadec-9-enoyl-coa + 2 Cytochromes-B-Oxidized  (cytosol)